Exchange and demand reactions in Secundilactobacillus collinoides DSM 20515 = JCM 1123
Subsystem of Lactobacillus collinoides DSM 20515 = JCM 1123 (Tjmoutinho/Lactobacillus), a genome-scale metabolic model of Secundilactobacillus collinoides DSM 20515 = JCM 1123. It holds 101 reactions.

Boundary reactions, extracellular, both ways: H+; L-methionine R-oxide; Pb; Glycine; L-alanylglycine; ala-L-Thr-L; ala-L-glu-L; Salicin; Cd2+; GLUM; D-Fructose; Glycerol-3-phosphate; H2O; L-Glutamate; Na+; Cu2+; L-Arabinose; D-Mannitol; Cys-Gly; GLCN; NH3; L-Arginine; Ornithine; Ni2+; Fe2+; Maltose; Glycerol; Gly-Met; Phosphate; L-Methionine; Choline sulfate; Zn2+; Choline; ala-L-asp-L; D-Glucose; Sucrose; Dulcose; Gly-Phe; D-Serine; L-Serine; Xylose; D-Methionine; L-Aspartate; N-Acetyl-D-glucosamine; Butyro-betaine; Gly-Cys; Ursin; XAN; Gly-Gln; Allantoin; Riboflavin; Sorbitol; D-Alanine; Galactose; Cytosine; Mg; L-Malate; D-Mannose; Thiamin; L-Lysine; BET; Gly-Tyr; fe3; Mn2+; Co2+; ARSENOBETAINE; L-Methionine S-oxide; Cl-; 2-Oxoglutarate; Hg2+; Ala-Leu; gly-asp-L; TRHL; HYXN; crotonobetaine; gly-pro-L; Gly-Leu; BIOT; O2; gly-glu-L; Ala-Gln; Uracil; L-Glutamine; met-L-ala-L; gly-asn-L; K+; LACT; Ala-His; CO2; Nicotinamide ribonucleotide; L-Isoleucine; L-Tryptophan; Heme; Ca2+; Spermidine; CoA; Sulfate; Folate; Menaquinone 7; ocdca.

Boundary reactions, cytosol, both ways: Biomass.